Reactions with no subsystem in an organism or community that the file does not name (part 1 of 2)
Subsystem of Bacillota (hariszaf/metabolic_toy_model), a genome-scale metabolic model of an organism or community that the file does not name. It holds 245 reactions and 233 genes.

- ATP + CoA + fa6 → PPi + AMP + fa6coa in the cytosol. FACOAL160(ISO) (EC 6.2.1.3), encoded by ENSB:b01FgdIlxFi2jUe or ENSB:J9_WO28qOgnfhX- or ENSB:6CMUbk7BgtTwhv3 or ENSB:0pdERjJd4DC8qRv or ENSB:d2VHw7DCu0_yLoy or ENSB:E1qQVlMyHQfyKBN or ENSB:yA2mRcSZIKOYHar or ENSB:dmDhh3w_EMABEoF or ENSB:3gmbfa_0YOHp9Lt or ENSB:RZYjJj_WaB4gRbH or ENSB:k9Kfc1iMob-FHqq.
- → DNA replication in the cytosol. DNA replication, encoded by ENSB:wLyUefGfQK6Mzbc or (ENSB:QbiF4tql8fGFUdp and ENSB:0Tsqd7t6T3XSkMn and (ENSB:tBm-URWwCLMtwEi or ENSB:mFCVqJW-VgDjSe5) and ENSB:n-bd6GnP9vHpki4 and ENSB:AdmpKw40G93k-L7 and ENSB:Uk4cIdugBN6b121 and ENSB:EarsPsulX9CT5yl and ENSB:jA206zyRGGZTyyC and ENSB:5og-oGY_S9cQNCR and ENSB:HepDF1smSW6KScQ and ENSB:ChcYon0kKuhUdMc and ENSB:C9c93GmWLHv-INg and ENSB:F7JURvLPpNqyjt8 and (ENSB:ZWhiX98WPJQ4y7t or ENSB:DkO1WyW4zksiWyh) and ENSB:j-d2HFTGMbxRMFV and ENSB:rxd-Q5XeTz1AtHC) or ENSB:mVKwhWeT8Gf2JH0.
- 0.00719123 CoA + 0.00719123 ACP + 0.00719123 NAD + 0.00719123 NADP + 0.00719123 K+ + 0.00719123 Mg + 0.00719123 fe3 + 0.00719123 Ca2+ + 0.00719123 Cl- + 0.00719123 Co2+ + 0.00719123 Cu2+ + 0.00719123 FAD + 0.00719123 Fe2+ + 0.00719123 Mn2+ + 0.00719123 Sulfate + 0.00719123 Zn2+ + 0.00719123 Pyridoxal phosphate + 0.00719123 Riboflavin + 0.00719123 S-Adenosyl-L-methionine + 0.00719123 10-Formyltetrahydrofolate + 0.00719123 Tetrahydrofolate + 0.00719123 5-Methyltetrahydrofolate + 0.00719123 GSH + 0.00719123 Heme + 0.00719123 Siroheme + 0.00719123 Spermidine + 0.00719123 Putrescine + 0.00719123 TPP + 0.00719123 Ubiquinone-8 + 0.00719123 2-Demethylmenaquinone 8 + 0.00719123 Menaquinone 8 + 0.00719123 Calomide + 0.00719123 BIOT + 0.00719123 UDP-N-acetylglucosamine + 0.00719123 FMN + 0.0250821 Stearoylcardiolipin (B. subtilis) + 0.0250821 Phosphatidylglycerol dioctadecanoyl + 0.0250821 phosphatidylethanolamine dioctadecanoyl + 0.00309376 Stearoyllipoteichoic acid (n=24), linked, unsubstituted + 0.00309376 Stearoyllipoteichoic acid (n=24), linked, glucose substituted + 0.00309376 Stearoyllipoteichoic acid (n=24), linked, N-acetyl-D-glucosamine + 0.00309376 Stearoyllipoteichoic acid (n=24), linked, D-alanine substituted + 0.00309376 glycerol teichoic acid (n=45), linked, unsubstituted + 0.00309376 glycerol teichoic acid (n=45), linked, D-ala substituted + 0.00309376 glycerol teichoic acid (n=45), linked, glucose substituted + 0.00309376 tcam + 0.00309376 Bactoprenyl diphosphate + 0.00309376 Peptidoglycan polymer (n subunits) + 0.260637 L-Glutamate + 0.408755 Glycine + 0.267184 L-Alanine + 0.32324 L-Lysine + 0.148117 L-Aspartate + 0.193125 L-Arginine + 0.260637 L-Glutamine + 0.216448 L-Serine + 0.113338 L-Methionine + 0.0544188 L-Tryptophan + 0.175941 L-Phenylalanine + 0.110883 L-Tyrosine + 0.0568738 L-Cysteine + 0.346971 L-Leucine + 0.0818328 L-Histidine + 0.160801 L-Proline + 0.148117 L-Asparagine + 0.307282 L-Valine + 0.186579 L-Threonine + 0.270048 L-Isoleucine + 0.0134326 dATP + 0.0134326 dGTP + 0.0134326 dCTP + 0.0134326 TTP + 41.2914 ATP + 0.0423905 GTP + 0.0261167 CTP + 0.0282166 UTP + 41.257 H+ + Protein biosynthesis + DNA replication + RNA transcription → 0.00719123 apo-ACP + 41.2498 Phosphate + 0.00719123 Dimethylbenzimidazole + 0.00719123 Cobinamide + 0.012375 Peptidoglycan polymer (n-1 subunits) + 45.3482 H2O + 0.184839 PPi + 41.257 ADP + Biomass in the cytosol. GramPositiveBiomass, no gene assigned.
- Undecaprenyl-diphospho-N-acetylmuramoyl--N-acetylglucosamine-L-ala-D-glu-meso-2-6-diaminopimeloyl-D-ala-D-ala + Peptidoglycan polymer (n-1 subunits) ⇌ Bactoprenyl diphosphate + Peptidoglycan polymer (n subunits) in the cytosol. Peptidoglycan subunit synthesis, encoded by ENSB:F3fRMaOZDAJlv5x or ENSB:pBK_UjLUAf57UQ-.
- H2O + gly-asp-L ⇌ Glycine + L-Aspartate in the cytosol. aminopeptidase (EC 3.4.13.18), encoded by ENSB:epXTDt3t8NmnYH6 or ENSB:JjWKSOxiCTRg_gk or ENSB:KSu5HOEBcXz0CQM or ENSB:t5WOhsstzAXFf7f.
- H2O + Gly-Phe ⇌ Glycine + L-Phenylalanine in the cytosol. Gly-Phe aminopeptidase (EC 3.4.11.2), encoded by ENSB:epXTDt3t8NmnYH6 or ENSB:JjWKSOxiCTRg_gk or ENSB:KSu5HOEBcXz0CQM or ENSB:t5WOhsstzAXFf7f.
- H2O + L-alanylglycine ⇌ Glycine + L-Alanine in the cytosol. aminopeptidase (EC 3.4.13.18), encoded by ENSB:epXTDt3t8NmnYH6 or ENSB:JjWKSOxiCTRg_gk or ENSB:KSu5HOEBcXz0CQM or ENSB:t5WOhsstzAXFf7f.
- H2O + Gly-Tyr ⇌ Glycine + L-Tyrosine in the cytosol. Gly-Try aminopeptidase (EC 3.4.11.2), encoded by ENSB:epXTDt3t8NmnYH6 or ENSB:JjWKSOxiCTRg_gk or ENSB:KSu5HOEBcXz0CQM or ENSB:t5WOhsstzAXFf7f.
- H2O + Gly-Gln ⇌ Glycine + L-Glutamine in the cytosol. aminopeptidase (EC 3.4.13.18), encoded by ENSB:epXTDt3t8NmnYH6 or ENSB:JjWKSOxiCTRg_gk or ENSB:KSu5HOEBcXz0CQM or ENSB:t5WOhsstzAXFf7f.
- H2O + Gly-Cys ⇌ Glycine + L-Cysteine in the cytosol. Gly-Cys aminopeptidase (EC 3.4.11.2), encoded by ENSB:epXTDt3t8NmnYH6 or ENSB:JjWKSOxiCTRg_gk or ENSB:KSu5HOEBcXz0CQM or ENSB:t5WOhsstzAXFf7f.
- H2O + gly-glu-L ⇌ L-Glutamate + Glycine in the cytosol. methionyl aminopeptidase, encoded by ENSB:epXTDt3t8NmnYH6 or ENSB:JjWKSOxiCTRg_gk or ENSB:KSu5HOEBcXz0CQM or ENSB:t5WOhsstzAXFf7f.
- ATP + L-Glutamate + 10-Formyltetrahydrofolate → ADP + Phosphate + H+ + 10-Formyl-THF-L-glutamate in the cytosol. 10-Formyltetrahydrofolate:L-glutamate ligase (ADP-forming) (EC 6.3.2.12, 6.3.2.17), encoded by ENSB:IdBp-1IkM4wqA91 and ENSB:IdBp-1IkM4wqA91.
- H2O + ala-L-glu-L ⇌ L-Glutamate + L-Alanine in the cytosol. methionyl aminopeptidase, encoded by ENSB:epXTDt3t8NmnYH6 or ENSB:JjWKSOxiCTRg_gk or ENSB:KSu5HOEBcXz0CQM or ENSB:t5WOhsstzAXFf7f.
- L-Glutamate + H+ + L-3-Cyanoalanine → H2O + CO2 + gamma-Glutamyl-3-aminopropiononitrile in the cytosol. gamma-glutamyltranspeptidase family protein (EC 2.3.2.2), encoded by ENSB:mJSwzE9eYaol1O6.
- H2O + ala-L-Thr-L ⇌ L-Alanine + L-Threonine in the cytosol. methionyl aminopeptidase, encoded by ENSB:epXTDt3t8NmnYH6 or ENSB:JjWKSOxiCTRg_gk or ENSB:KSu5HOEBcXz0CQM or ENSB:t5WOhsstzAXFf7f.
- H2O + Ala-Gln ⇌ L-Alanine + L-Glutamine in the cytosol. aminopeptidase (EC 3.4.13.18), encoded by ENSB:epXTDt3t8NmnYH6 or ENSB:JjWKSOxiCTRg_gk or ENSB:KSu5HOEBcXz0CQM or ENSB:t5WOhsstzAXFf7f.
- H2O + ala-L-asp-L ⇌ L-Alanine + L-Aspartate in the cytosol. aminopeptidase (EC 3.4.13.18), encoded by ENSB:epXTDt3t8NmnYH6 or ENSB:JjWKSOxiCTRg_gk or ENSB:KSu5HOEBcXz0CQM or ENSB:t5WOhsstzAXFf7f.
- H2O + Ala-His ⇌ L-Alanine + L-Histidine in the cytosol. aminopeptidase (EC 3.4.13.18), encoded by ENSB:epXTDt3t8NmnYH6 or ENSB:JjWKSOxiCTRg_gk or ENSB:KSu5HOEBcXz0CQM or ENSB:t5WOhsstzAXFf7f.
- H2O + H+ + met-L-ala-L ⇌ L-Alanine + L-Methionine in the cytosol. methionyl aminopeptidase, encoded by ENSB:epXTDt3t8NmnYH6 or ENSB:JjWKSOxiCTRg_gk or ENSB:KSu5HOEBcXz0CQM or ENSB:t5WOhsstzAXFf7f.
- H2O + L-Methionine + trdox ⇌ trdrd + L-Methionine (R)-S-oxide in the cytosol. L-methionine:thioredoxin-disulfide S-oxidoreductase [L-methionine (R)-S-oxide-forming] (EC 1.8.4.14), encoded by ENSB:xugM1g9nLZAGwy-.
- H2S2O3 + O-Acetyl-L-serine + trdrd → Acetate + H+ + Sulfite + L-Cysteine + trdox in the cytosol. O3-acetyl-L-serine:thiosulfate 2-amino-2-carboxyethyltransferase (reducing, L-cysteine-forming) (EC 2.5.1.47, 2.5.1.49), encoded by ENSB:MWvGywtTr3oh_Xo or ENSB:ngMzMkmaen_2yan.
- Succinate + H+ + Cystathionine ⇌ L-Cysteine + O-Succinyl-L-homoserine in the cytosol. O-Succinyl-L-homoserine succinate-lyase (adding cysteine) (EC 2.5.1.48), encoded by ENSB:4BPuzjhi0v3FN_u.
- APS + trdrd → AMP + H+ + Sulfite + trdox in the cytosol. AMP,sulfite:thioredoxin-disulfide oxidoreductase(adenosine-5'-phosphosulfate-forming) (EC 1.8.4.10), encoded by ENSB:TIHLd8BAP90WbjR.
- H2O2 + trdrd → 2 H2O + trdox in the cytosol. hydrogen peroxide reductase (thioredoxin) (EC 1.11.1.-), encoded by ENSB:7qA1ekJz-2IeK5-.
- H2O + Gly-Met ⇌ Glycine + L-Methionine in the cytosol. aminopeptidase (EC 3.4.13.18), encoded by ENSB:epXTDt3t8NmnYH6 or ENSB:JjWKSOxiCTRg_gk or ENSB:KSu5HOEBcXz0CQM or ENSB:t5WOhsstzAXFf7f.
- H2O + Gly-Leu ⇌ Glycine + L-Leucine in the cytosol. Gly-Leu aminopeptidase (EC 3.4.11.2), encoded by ENSB:epXTDt3t8NmnYH6 or ENSB:JjWKSOxiCTRg_gk or ENSB:KSu5HOEBcXz0CQM or ENSB:t5WOhsstzAXFf7f.
- H2O + gly-asn-L ⇌ Glycine + L-Asparagine in the cytosol. methionyl aminopeptidase, encoded by ENSB:epXTDt3t8NmnYH6 or ENSB:JjWKSOxiCTRg_gk or ENSB:KSu5HOEBcXz0CQM or ENSB:t5WOhsstzAXFf7f.
- Succinylbenzoyl-CoA → CoA + 1-4-Dihydroxy-2-naphthoate in the cytosol. O-Succinylbenzoyl-CoA 1,4-dihydroxy-2-naphthoate-lyase (EC 4.1.3.36), encoded by ENSB:KsY3XJC1_vP0WOm.
- UDP-glucose + 1,2-Dianteisopentadecanoyl-sn-glycerol ⇌ UDP + Monoglucosyl-1,2 dianteisopentadecanoylglycerol in the cytosol. anteisopentadecanoyl-UDP-glucosyltransferase (monoglucosyl), encoded by ENSB:kGuWdBSMMeAFjul.
- UDP-glucose + Monoglucosyl-1,2 dianteisopentadecanoylglycerol ⇌ UDP + Diglucosyl-1,2 dianteisopentadecanoylglycerol in the cytosol. anteisopentadecanoyl-UDP-glucosyltransferase (diglucosyl), encoded by ENSB:kGuWdBSMMeAFjul.
- FADH2 + Ubiquinone-8 → FAD + H+ + Ubiquinol-8 in the cytosol. succinate dehyrdogenase, encoded by ENSB:c4ij5-ttxIHKxEX.
- H+ + Myristoyl-ACP + 1-tetradecanoyl-sn-glycerol 3-phosphate → ACP + 1,2-ditetradecanoyl-sn-glycerol 3-phosphate in the cytosol. 1-tetradecanoyl-sn-glycerol 3-phosphate O-acyltransferase (n-C14:0) (EC 2.3.1.51), encoded by ENSB:TiX6TAiwRdFfTHB.
- ATP + ACP + hexadecenoate → PPi + AMP + 2 H+ + Hexadecenoyl-ACP in the cytosol. acyl-[acyl-carrier-protein] synthetase  (n-C16:1) (EC 6.2.1.20), encoded by ENSB:esIDi0T8js355E8 or ENSB:Vy-dXRZPb2FM6Tf.
- ATP + ddca + ACP → PPi + AMP + H+ + Dodecanoyl-ACP in the cytosol. laurate-[acyl-carrier-protein] ligase (EC 6.2.1.20), encoded by ENSB:esIDi0T8js355E8 or ENSB:Vy-dXRZPb2FM6Tf.
- Glycerol-3-phosphate + Dodecanoyl-ACP → ACP + 1-dodecanoyl-sn-glycerol 3-phosphate in the cytosol. glycerol-3-phosphate acyltransferase (C12:0) (EC 2.3.1.15), encoded by ENSB:esIDi0T8js355E8 or ENSB:Vy-dXRZPb2FM6Tf.
- ATP + ACP + tetradecenoate → PPi + AMP + 2 H+ + Tetradecenoyl-ACP in the cytosol. acyl-[acyl-carrier-protein] synthetase  (n-C14:1) (EC 6.2.1.20), encoded by ENSB:esIDi0T8js355E8 or ENSB:Vy-dXRZPb2FM6Tf.
- 2 H+ + Glycerol-3-phosphate + Tetradecenoyl-ACP → ACP + 1-tetradec-7-enoyl-sn-glycerol 3-phosphate in the cytosol. glycerol-3-phosphate acyltransferase (C14:1) (EC 2.3.1.15), encoded by ENSB:esIDi0T8js355E8 or ENSB:Vy-dXRZPb2FM6Tf.
- CTP + 1,2-ditetradecanoyl-sn-glycerol 3-phosphate → PPi + H+ + CDP-1,2-ditetradecanoylglycerol in the cytosol. CDP-diacylglycerol synthetase (n-C14:0) (EC 2.7.7.41), encoded by ENSB:yL2WJvkz73OjbT-.
- L-Serine + CDP-1,2-ditetradecanoylglycerol → CMP + 2 H+ + phosphatidylserine ditetradecanoyl in the cytosol. Phosphatidylserine syntase (n-C14:0) (EC 2.7.8.8), encoded by ENSB:xMFEtDg9OISENKI.
- 2 H+ + phosphatidylserine ditetradecanoyl → CO2 + phosphatidylethanolamine ditetradecanoyl in the cytosol. Phosphatidylserine decarboxylase (n-C14:0) (EC 4.1.1.65), encoded by ENSB:4I5rN9StPuGXbfg.
- Glycerol-3-phosphate + CDP-1,2-ditetradecanoylglycerol ⇌ CMP + Phosphatidylglycerophosphate ditetradecanoyl in the cytosol. Phosphatidylglycerol synthase (n-C14:0) (EC 2.7.8.5), encoded by ENSB:piO310YrhE6fHa5.
- NADH + H+ + 15-methyl-trans-hexa-dec-2-enoyl-ACP → NAD + 15-methyl-hexa-decanoyl-ACP in the cytosol. 15-methyl-trans-hexa-dec-2-enoyl-ACP:NAD+ oxidoreductase (A-specific) (EC 1.3.1.0), encoded by ENSB:laQteofmlwgGI-m.
- 12-methyl-3-hydroxy-tetra-decanoyl-ACP ⇌ H2O + 12-methyl-trans-tetra-dec-2-enoyl-ACP in the cytosol. 12-methyl-3-hydroxy-tetra-decanoyl-ACP hydro-lyase (EC 4.2.1.0), encoded by ENSB:OuILi263QghRp0z.
- NADH + H+ + 12-methyl-trans-tetra-dec-2-enoyl-ACP → NAD + 12-methyl-tetra-decanoyl-ACP in the cytosol. 12-methyl-trans-tetra-dec-2-enoyl-ACP:NAD+ oxidoreductase (A-specific) (EC 1.3.1.0), encoded by ENSB:laQteofmlwgGI-m.
- ATP + 1,2-Diacyl-sn-glycerol ditetradec-7-enoyl → ADP + 1,2-ditetradec-7-enoyl-sn-glycerol 3-phosphate in the cytosol. diacylglycerol kinase (n-C14:1) (EC 2.7.1.107), encoded by ENSB:22O13xXh_j2GXj8.
- CTP + 1,2-ditetradec-7-enoyl-sn-glycerol 3-phosphate → PPi + H+ + CDP-1,2-ditetradec-7-enoylglycerol in the cytosol. CDP-diacylglycerol synthetase (n-C14:1) (EC 2.7.7.41), encoded by ENSB:yL2WJvkz73OjbT-.
- Glycerol-3-phosphate + CDP-1,2-ditetradec-7-enoylglycerol ⇌ CMP + Phosphatidylglycerophosphate ditetradec-7-enoyl in the cytosol. Phosphatidylglycerol synthase (n-C14:1) (EC 2.7.8.5), encoded by ENSB:piO310YrhE6fHa5.
- L-Serine + CDP-1,2-ditetradec-7-enoylglycerol → CMP + 2 H+ + phosphatidylserine ditetradec-7-enoyl in the cytosol. Phosphatidylserine syntase (n-C14:1) (EC 2.7.8.8), encoded by ENSB:xMFEtDg9OISENKI.
- 2 H+ + phosphatidylserine ditetradec-7-enoyl → CO2 + phosphatidylethanolamine ditetradec-7-enoyl in the cytosol. Phosphatidylserine decarboxylase (n-C14:1) (EC 4.1.1.65), encoded by ENSB:4I5rN9StPuGXbfg.
- ATP + 1,2-Dianteisoheptadecanoyl-sn-glycerol ⇌ ADP + 1,2-dianteisoheptadecanoyl-sn-glycerol 3-phosphate in the cytosol. anteisoheptadecanoyl-Diacylglycerol kinase (EC 2.7.1.107), encoded by ENSB:22O13xXh_j2GXj8.
- CTP + 1,2-dianteisoheptadecanoyl-sn-glycerol 3-phosphate → PPi + H+ + CDP-1,2-dianteisoheptadecanoylglycerol in the cytosol. anteisoheptadecanoyl-phosphatidate cytidylyltransferase (EC 2.7.7.41), encoded by ENSB:yL2WJvkz73OjbT-.
- L-Serine + CDP-1,2-dianteisoheptadecanoylglycerol → CMP + 2 H+ + Dianteisoheptadecanoylphosphatidylserine in the cytosol. anteisoheptadecanoyl-CDPdiacylglycerol-serine O-phosphatidyltransferase (EC 2.7.8.8), encoded by ENSB:xMFEtDg9OISENKI.
- 2 H+ + Dianteisoheptadecanoylphosphatidylserine → CO2 + Dianteisoheptadecanoylphosphatidylethanolamine in the cytosol. anteisoheptadecanoyl-phosphatidylserine decarboxylase (EC 4.1.1.65), encoded by ENSB:4I5rN9StPuGXbfg.
- Glycerol-3-phosphate + CDP-1,2-dianteisoheptadecanoylglycerol ⇌ CMP + Dianteisoheptadecanoylphosphatidylglycerophosphate in the cytosol. anteisoheptadecanoyl-CDPdiacylglycerol:sn-glycerol-3-phosphate 3-phosphatidyltransferase (EC 2.7.8.5), encoded by ENSB:piO310YrhE6fHa5.
- H2O + Glycerophosphoglycerol → H+ + Glycerol-3-phosphate + Glycerol in the cytosol. Glycerophosphodiester phosphodiesterase (Glycerophosphoglycerol) (EC 3.1.4.46), encoded by ENSB:MVqqdwmgLPcv7tg.
- Glycerol-3-phosphate + CDP-1,2-diisopentadecanoylglycerol ⇌ CMP + Diisopentadecanoylphosphatidylglycerophosphate in the cytosol. isopentadecanoyl-CDPdiacylglycerol:sn-glycerol-3-phosphate 3-phosphatidyltransferase (EC 2.7.8.5), encoded by ENSB:piO310YrhE6fHa5.
- Glycerol-3-phosphate + CDP-1,2-dianteisopentadecanoylglycerol ⇌ CMP + Dianteisopentadecanoylphosphatidylglycerophosphate in the cytosol. anteisopentadecanoyl-CDPdiacylglycerol:sn-glycerol-3-phosphate 3-phosphatidyltransferase (EC 2.7.8.5), encoded by ENSB:piO310YrhE6fHa5.
- Glycerol-3-phosphate + CDP-1,2-dihexadecanoylglycerol ⇌ CMP + Phosphatidylglycerophosphate dihexadecanoyl in the cytosol. Phosphatidylglycerol synthase (n-C16:0) (EC 2.7.8.5), encoded by ENSB:piO310YrhE6fHa5.
- Glycerol-3-phosphate + CDP-1,2-dioctadec-11-enoylglycerol ⇌ CMP + Phosphatidylglycerophosphate dioctadec-11-enoyl in the cytosol. Phosphatidylglycerol synthase (n-C18:1) (EC 2.7.8.5), encoded by ENSB:piO310YrhE6fHa5.
- Glycerol-3-phosphate + CDP-1,2-diisohexadecanoylglycerol ⇌ CMP + Diisohexadecanoylphosphatidylglycerophosphate in the cytosol. isohexadecanoyl-CDPdiacylglycerol:sn-glycerol-3-phosphate 3-phosphatidyltransferase (EC 2.7.8.5), encoded by ENSB:piO310YrhE6fHa5.
- Glycerol-3-phosphate + Menaquinone 8 → Glycerone-phosphate + Menaquinol 8 in the cytosol. glycerol-3-phosphate dehydrogenase (menaquinone-8) (EC 1.1.99.5), encoded by ENSB:DD7rHrPZEDwyJJo.
- H2O + Glycerone-phosphate → Phosphate + Glycerone in the cytosol. Glycerone phosphate phosphohydrolase (alkaline optimum) (EC 3.1.3.1, 3.1.3.2), encoded by ENSB:dDox34l4ufvo9Pm or ENSB:Ulb7bY2KvTETlZB.
- Fumarate + Menaquinol 8 ⇌ Succinate + Menaquinone 8 in the cytosol. fumarate reductase (EC 1.3.99.1), encoded by ENSB:c4ij5-ttxIHKxEX.
- Fumarate + 2-Demethylmenaquinol 8 ⇌ Succinate + 2-Demethylmenaquinone 8 in the cytosol. fumarate reductase (EC 1.3.99.1), encoded by ENSB:c4ij5-ttxIHKxEX.
- NADH + H+ + 2-Demethylmenaquinone 8 → NAD + 2-Demethylmenaquinol 8 in the cytosol. quinone reductase (EC 1.6.5.2, 1.6.5.3), encoded by ENSB:zu0e1POcRImeh8S or ENSB:svySHvebZ3dTFki or ENSB:6pT0RVUKpSsBfX1 or ENSB:-BxiiQsps30HIi6.
- Glycolate + 2-Demethylmenaquinone 8 → Glyoxalate + 2-Demethylmenaquinol 8 in the cytosol. Glycolate oxidase, encoded by ENSB:nqNEJg5Ea7ciH89 and ENSB:noWRh004R4c-e29 and ENSB:a8zeGENPA4NTPik.
- H2O + NAD + Glyoxalate ⇌ NADH + 2 H+ + Oxalate in the cytosol. aldehyde dehydrogenase (glyoxylate, NAD), encoded by ENSB:bD-ymTQKvsN4fOB or ENSB:ATKCemUvQe6-sWc or ENSB:2Wwr-BGLV8xUkXV or ENSB:3jFvRZqIcZ75T1N or ENSB:HDy87D09KiYv481 or ENSB:En_LK_LSWL6JpqB.
- Glycolate + Ubiquinone-8 ⇌ Glyoxalate + Ubiquinol-8 in the cytosol. Glycolate oxidase, encoded by ENSB:nqNEJg5Ea7ciH89 and ENSB:noWRh004R4c-e29 and ENSB:a8zeGENPA4NTPik.
- NH3 + Glyoxalate → H2O + Iminoglycine in the cytosol. RXN-13329, no gene assigned.
- NADH + H+ + Menaquinone 8 → NAD + Menaquinol 8 in the cytosol. NADH dehydrogenase (menaquinone-8 & 0 protons) (EC 1.6.5.3), encoded by ENSB:zu0e1POcRImeh8S or ENSB:svySHvebZ3dTFki or ENSB:6pT0RVUKpSsBfX1 or ENSB:-BxiiQsps30HIi6.
- L-Malate + Menaquinone 8 → Oxaloacetate + Menaquinol 8 in the cytosol. Malate dehydrogenase (menaquinone 8 as acceptor) (EC 1.1.99.16), encoded by ENSB:lydUfI8zWTLEc-g.
- L-Lactate + Menaquinone 8 → Pyruvate + Menaquinol 8 in the cytosol. L-Lactate dehydrogenase (menaquinone) (EC 1.1.2.3), encoded by ENSB:jhbg6Mpo5v6RuSx.
- Pyruvate + UTP → UDP + Phosphoenolpyruvate + H+ in the cytosol. UTP:pyruvate 2-O-phosphotransferase (EC 2.7.1.40), encoded by ENSB:mUdmy117CF-HkMa.
- Pyruvate + CTP → Phosphoenolpyruvate + H+ + CDP in the cytosol. CTP:pyruvate 2-O-phosphotransferase (EC 2.7.1.40), encoded by ENSB:mUdmy117CF-HkMa.
- Glycolate + Menaquinone 8 → Glyoxalate + Menaquinol 8 in the cytosol. Glycolate oxidase, encoded by ENSB:nqNEJg5Ea7ciH89 and ENSB:noWRh004R4c-e29 and ENSB:a8zeGENPA4NTPik.
- Glycerol-3-phosphate + CDP-1,2-dioctadecanoylglycerol ⇌ CMP + Phosphatidylglycerophosphate dioctadecanoyl in the cytosol. Phosphatidylglycerol synthase (n-C18:0) (EC 2.7.8.5), encoded by ENSB:piO310YrhE6fHa5.
- H2O + Glycerophosphoserine ⇌ L-Serine + H+ + Glycerol-3-phosphate in the cytosol. Glycerophosphodiester phosphodiesterase (Glycerophosphoserine) (EC 3.1.4.46), encoded by ENSB:MVqqdwmgLPcv7tg.
- L-Serine + CDP-1,2-diisohexadecanoylglycerol → CMP + 2 H+ + Diisohexadecanoylphosphatidylserine in the cytosol. isohexadecanoyl-CDPdiacylglycerol-serine O-phosphatidyltransferase (EC 2.7.8.8), encoded by ENSB:xMFEtDg9OISENKI.
- 2 H+ + Diisohexadecanoylphosphatidylserine → CO2 + Diisohexadecanoylphosphatidylethanolamine in the cytosol. isohexadecanoyl-phosphatidylserine decarboxylase (EC 4.1.1.65), encoded by ENSB:4I5rN9StPuGXbfg.
- L-Serine + CDP-1,2-diisotetradecanoylglycerol → CMP + 2 H+ + Diisotetradecanoylphosphatidylserine in the cytosol. isotetradecanoyl-CDPdiacylglycerol-serine O-phosphatidyltransferase (EC 2.7.8.8), encoded by ENSB:xMFEtDg9OISENKI.
- 2 H+ + Diisotetradecanoylphosphatidylserine → CO2 + Diisotetradecanoylphosphatidylethanolamine in the cytosol. isotetradecanoyl-phosphatidylserine decarboxylase (EC 4.1.1.65), encoded by ENSB:4I5rN9StPuGXbfg.
- L-Serine + Homocysteine ⇌ H2O + Cystathionine in the cytosol. L-Serine hydro-lyase (adding homocysteine) (EC 4.2.1.22), encoded by ENSB:lVh3tkLkyyQKqqJ.
- H2O + Cystathionine → NH3 + Pyruvate + Homocysteine in the cytosol. Cystathionine L-homocysteine-lyase (deaminating) (EC 4.4.1.8), encoded by ENSB:wGTe1zKhKrfytAk or ENSB:AvXzGy6MxzNSegN.
- L-Serine + CDP-1,2-dihexadec-9-enoylglycerol → CMP + 2 H+ + phosphatidylserine dihexadec-9-enoyl in the cytosol. Phosphatidylserine syntase (n-C16:1) (EC 2.7.8.8), encoded by ENSB:xMFEtDg9OISENKI.
- 2 H+ + phosphatidylserine dihexadec-9-enoyl → CO2 + phosphatidylethanolamine dihexadec-9enoyl in the cytosol. Phosphatidylserine decarboxylase (n-C16:1) (EC 4.1.1.65), encoded by ENSB:4I5rN9StPuGXbfg.
- L-Serine + CDP-1,2-dianteisopentadecanoylglycerol → CMP + 2 H+ + Dianteisopentadecanoylphosphatidylserine in the cytosol. anteisopentadecanoyl-CDPdiacylglycerol-serine O-phosphatidyltransferase (EC 2.7.8.8), encoded by ENSB:xMFEtDg9OISENKI.
- 2 H+ + Dianteisopentadecanoylphosphatidylserine → CO2 + Dianteisopentadecanoylphosphatidylethanolamine in the cytosol. anteisopentadecanoyl-phosphatidylserine decarboxylase (EC 4.1.1.65), encoded by ENSB:4I5rN9StPuGXbfg.
- L-Serine + CDP-1,2-dioctadecanoylglycerol → CMP + 2 H+ + phosphatidylserine dioctadecanoyl in the cytosol. Phosphatidylserine syntase (n-C18:0) (EC 2.7.8.8), encoded by ENSB:xMFEtDg9OISENKI.
- 2 H+ + phosphatidylserine dioctadecanoyl → CO2 + phosphatidylethanolamine dioctadecanoyl in the cytosol. Phosphatidylserine decarboxylase (n-C18:0) (EC 4.1.1.65), encoded by ENSB:4I5rN9StPuGXbfg.
- L-Serine + CDP-1,2-didodecanoylglycerol → CMP + 2 H+ + phosphatidylserine didodecanoyl in the cytosol. Phosphatidylserine syntase (n-C12:0) (EC 2.7.8.8), encoded by ENSB:xMFEtDg9OISENKI.
- 2 H+ + phosphatidylserine didodecanoyl → CO2 + phosphatidylethanolamine didodecanoyl in the cytosol. Phosphatidylserine decarboxylase (n-C12:0) (EC 4.1.1.65), encoded by ENSB:4I5rN9StPuGXbfg.
- L-Serine + CDP-1,2-diisopentadecanoylglycerol → CMP + 2 H+ + Diisopentadecanoylphosphatidylserine in the cytosol. isopentadecanoyl-CDPdiacylglycerol-serine O-phosphatidyltransferase (EC 2.7.8.8), encoded by ENSB:xMFEtDg9OISENKI.
- 2 H+ + Diisopentadecanoylphosphatidylserine → CO2 + Diisopentadecanoylphosphatidylethanolamine in the cytosol. isopentadecanoyl-phosphatidylserine decarboxylase (EC 4.1.1.65), encoded by ENSB:4I5rN9StPuGXbfg.
- L-Serine + CDP-1,2-diisoheptadecanoylglycerol → CMP + 2 H+ + Diisoheptadecanoylphosphatidylserine in the cytosol. isoheptadecanoyl-CDPdiacylglycerol-serine O-phosphatidyltransferase (EC 2.7.8.8), encoded by ENSB:xMFEtDg9OISENKI.
- 2 H+ + Diisoheptadecanoylphosphatidylserine → CO2 + Diisoheptadecanoylphosphatidylethanolamine in the cytosol. isoheptadecanoyl-phosphatidylserine decarboxylase (EC 4.1.1.65), encoded by ENSB:4I5rN9StPuGXbfg.
- L-Serine + CDP-1,2-dioctadec-11-enoylglycerol → CMP + 2 H+ + phosphatidylserine dioctadec-11-enoyl in the cytosol. Phosphatidylserine syntase (n-C18:1) (EC 2.7.8.8), encoded by ENSB:xMFEtDg9OISENKI.
- 2 H+ + phosphatidylserine dioctadec-11-enoyl → CO2 + phosphatidylethanolamine dioctadec-11-enoyl in the cytosol. Phosphatidylserine decarboxylase (n-C18:1) (EC 4.1.1.65), encoded by ENSB:4I5rN9StPuGXbfg.
- L-Serine + CDP-1,2-dihexadecanoylglycerol → CMP + 2 H+ + phosphatidylserine dihexadecanoyl in the cytosol. Phosphatidylserine syntase (n-C16:0) (EC 2.7.8.8), encoded by ENSB:xMFEtDg9OISENKI.
- 2 H+ + phosphatidylserine dihexadecanoyl → CO2 + phosphatidylethanolamine dihexadecanoyl in the cytosol. Phosphatidylserine decarboxylase (n-C16:0) (EC 4.1.1.65), encoded by ENSB:4I5rN9StPuGXbfg.
- Glycerol-3-phosphate + CDP-1,2-diisoheptadecanoylglycerol ⇌ CMP + Diisoheptadecanoylphosphatidylglycerophosphate in the cytosol. isoheptadecanoyl-CDPdiacylglycerol:sn-glycerol-3-phosphate 3-phosphatidyltransferase (EC 2.7.8.5), encoded by ENSB:piO310YrhE6fHa5.
- 2 H+ + Glycerol-3-phosphate + Palmitoyl-ACP → ACP + 1-hexadecanoyl-sn-glycerol 3-phosphate in the cytosol. glycerol-3-phosphate acyltransferase (C16:0) (EC 2.3.1.15), encoded by ENSB:esIDi0T8js355E8 or ENSB:Vy-dXRZPb2FM6Tf.
- Glycerol-3-phosphate + CDP-1,2-diisotetradecanoylglycerol ⇌ CMP + Diisotetradecanoylphosphatidylglycerophosphate in the cytosol. isotetradecanoyl-CDPdiacylglycerol:sn-glycerol-3-phosphate 3-phosphatidyltransferase (EC 2.7.8.5), encoded by ENSB:piO310YrhE6fHa5.
- Glycerol-3-phosphate + CDP-1,2-didodecanoylglycerol ⇌ CMP + Phosphatidylglycerophosphate didodecanoyl in the cytosol. Phosphatidylglycerol synthase (n-C12:0) (EC 2.7.8.5), encoded by ENSB:piO310YrhE6fHa5.
- Glycerol-3-phosphate + CDP-1,2-dihexadec-9-enoylglycerol ⇌ CMP + Phosphatidylglycerophosphate dihexadec-9-enoyl in the cytosol. Phosphatidylglycerol synthase (n-C16:1) (EC 2.7.8.5), encoded by ENSB:piO310YrhE6fHa5.
- O2 + FMNH2 + Sulfoacetate → H2O + Glyoxalate + FMN + H+ + Sulfite in the cytosol. FMNH2-dependent monooxygenase (sulfoacetate), encoded by ENSB:06rRnbCajQlL_As.
- 7-methyl-3-hydroxy-octanoyl-ACP ⇌ H2O + 7-methyl-trans-oct-2-enoyl-ACP in the cytosol. 7-methyl-3-hydroxy-octanoyl-ACP hydro-lyase (EC 4.2.1.0), encoded by ENSB:OuILi263QghRp0z.
- NADH + H+ + 7-methyl-trans-oct-2-enoyl-ACP → NAD + 7-methyl-octanoyl-ACP in the cytosol. 7-methyl-trans-oct-2-enoyl-ACP:NAD+ oxidoreductase (A-specific) (EC 1.3.1.0), encoded by ENSB:laQteofmlwgGI-m.
- UDP-glucose + 1,2-Dianteisoheptadecanoyl-sn-glycerol ⇌ UDP + Monoglucosyl-1,2 dianteisoheptadecanoylglycerol in the cytosol. anteisoheptadecanoyl-UDP-glucosyltransferase (monoglucosyl), encoded by ENSB:kGuWdBSMMeAFjul.
- UDP-glucose + Monoglucosyl-1,2 dianteisoheptadecanoylglycerol ⇌ UDP + Diglucosyl-1,2 dianteisoheptadecanoylglycerol in the cytosol. anteisoheptadecanoyl-UDP-glucosyltransferase (diglucosyl), encoded by ENSB:kGuWdBSMMeAFjul.
- O2 + L-Malate → H2O2 + Oxaloacetate in the cytosol. (S)-Malate:oxygen oxidoreductase (EC 1.1.3.3), encoded by ENSB:lydUfI8zWTLEc-g.
- NAD + TTP → NADP + H+ + dTDP in the cytosol. NAD kinase (dTTP) (EC 2.7.1.23), encoded by ENSB:YUQKfgT-hirVn1U.
- 24 UDP-N-acetylglucosamine + Palmitoyllipoteichoic acid (n=24), linked, unsubstituted ⇌ 24 UDP + Palmitoyllipoteichoic acid (n=24), linked, N-acetyl-D-glucosamine in the cytosol. palmitoyl-lipoteichoic acid synthesis (n=24), linked, N-acetylglucosamine substituted (EC 2.7.8.-), encoded by ENSB:i3d_5QETt_mWfjx.
- H2O + gly-pro-L → Glycine + L-Proline in the cytosol. methionyl aminopeptidase, encoded by ENSB:epXTDt3t8NmnYH6 or ENSB:JjWKSOxiCTRg_gk or ENSB:KSu5HOEBcXz0CQM or ENSB:t5WOhsstzAXFf7f.
- L-Proline + Ubiquinone-8 → H+ + 1-Pyrroline-5-carboxylate + Ubiquinol-8 in the cytosol. proline oxidase (EC 1.5.1.2), encoded by ENSB:jeHpSP0wPjrKDys.
- ATP + CoA + fa4 → PPi + AMP + fa4coa in the cytosol. FACOAL150(anteiso) (EC 6.2.1.3), encoded by ENSB:b01FgdIlxFi2jUe or ENSB:J9_WO28qOgnfhX- or ENSB:6CMUbk7BgtTwhv3 or ENSB:0pdERjJd4DC8qRv or ENSB:d2VHw7DCu0_yLoy or ENSB:E1qQVlMyHQfyKBN or ENSB:yA2mRcSZIKOYHar or ENSB:dmDhh3w_EMABEoF or ENSB:3gmbfa_0YOHp9Lt or ENSB:RZYjJj_WaB4gRbH or ENSB:k9Kfc1iMob-FHqq.
- L-Lactate + Ubiquinone-8 → Pyruvate + Ubiquinol-8 in the cytosol. lactate oxidation (EC 1.1.2.3), encoded by ENSB:jhbg6Mpo5v6RuSx.
- ATP + 1,2-Diisopentadecanoyl-sn-glycerol ⇌ ADP + 1,2-diisopentadecanoyl-sn-glycerol 3-phosphate in the cytosol. isopentadecanoyl-Diacylglycerol kinase (EC 2.7.1.107), encoded by ENSB:22O13xXh_j2GXj8.
- CTP + 1,2-diisopentadecanoyl-sn-glycerol 3-phosphate → PPi + H+ + CDP-1,2-diisopentadecanoylglycerol in the cytosol. isopentadecanoyl-phosphatidate cytidylyltransferase (EC 2.7.7.41), encoded by ENSB:yL2WJvkz73OjbT-.
- 24 UDP-N-acetylglucosamine + Anteisopentadecanoyllipoteichoic acid (n=24), linked, unsubstituted ⇌ 24 UDP + Anteisopentadecanoyllipoteichoic acid (n=24), linked, N-acetyl-D-glucosamine in the cytosol. anteisopentadecanoyl-lipoteichoic acid synthesis (n=24), linked, N-acetylglucosamine substituted (EC 2.7.8.-), encoded by ENSB:i3d_5QETt_mWfjx.
- NADH + H+ + 8-methyl-trans-dec-2-enoyl-ACP → NAD + 8-methyl-decanoyl-ACP in the cytosol. 8-methyl-trans-dec-2-enoyl-ACP:NAD+ oxidoreductase (A-specific) (EC 1.3.1.0), encoded by ENSB:laQteofmlwgGI-m.
- ATP + 1,2-Diacyl-sn-glycerol dioctadec-11-enoyl ⇌ ADP + 1,2-dioctadec-11-enoyl-sn-glycerol 3-phosphate in the cytosol. diacylglycerol kinase (n-C18:1) (EC 2.7.1.107), encoded by ENSB:22O13xXh_j2GXj8.
- CTP + 1,2-dioctadec-11-enoyl-sn-glycerol 3-phosphate → PPi + H+ + CDP-1,2-dioctadec-11-enoylglycerol in the cytosol. CDP-diacylglycerol synthetase (n-C18:1) (EC 2.7.7.41), encoded by ENSB:yL2WJvkz73OjbT-.
- ATP + 1,2-Diacyl-sn-glycerol dihexadecanoyl → ADP + 1,2-dihexadecanoyl-sn-glycerol 3-phosphate in the cytosol. diacylglycerol kinase (n-C16:0) (EC 2.7.1.107), encoded by ENSB:22O13xXh_j2GXj8.
- CTP + 1,2-dihexadecanoyl-sn-glycerol 3-phosphate → PPi + H+ + CDP-1,2-dihexadecanoylglycerol in the cytosol. CDP-diacylglycerol synthetase (n-C16:0) (EC 2.7.7.41), encoded by ENSB:yL2WJvkz73OjbT-.
- NADH + H+ + 14-methyl-trans-pentadec-2-enoyl-ACP → NAD + 14-methyl-pentadecanoyl-ACP in the cytosol. 14-methyl-trans-pentadec-2-enoyl-ACP:NAD+ oxidoreductase (A-specific) (EC 1.3.1.0), encoded by ENSB:laQteofmlwgGI-m.
- ATP + NH3 + Undecaprenyl-diphospho-N-acetylmuramoyl-(N-acetylglucosamine)-L-alanyl-D-glutamyl-L-lysyl-D-alanyl-D-alanine → ADP + Phosphate + H+ + Undecaprenyl-diphospho-N-acetylmuramoyl-(N-acetylglucosamine)-L-alanyl-D-glutaminyl-L-lysyl-D-alanyl-D-alanine in the cytosol. Undecaprenyl-diphospho-N-acetylmuramoyl-(N-acetylglucosamine)- (EC 6.3.1.2), encoded by ENSB:mpwYUDREOCVXMUw or ENSB:hN7giYlpN8qtpOK.